One subsystem of SRR9206366.asm1 (Gibbons-Lab/2021_microbiome_course_data), a genome-scale metabolic model of an organism or community that the file does not name: 5 reactions and 5 genes.
The model file names no subsystems; reactions are grouped by the subsystem or pathway that their identifiers have in BiGG, VMH, KEGG or MetaCyc, so a group may be only a fragment of its pathway.

1. L Alaninylglutamate  LalaLglu  transport via ABC system  periplasm
   L-alanine-L-glutamate [periplasm] + ATP [cytosol] + H2O [cytosol] -> L-alanine-L-glutamate [cytosol] + ADP [cytosol] + H+ [cytosol] + Phosphate [cytosol]
   Genes: k141_38_11

2. Carnosine transport via ABC system  periplasm
   ATP [cytosol] + L-Carnosine [periplasm] + H2O [cytosol] -> ADP [cytosol] + L-Carnosine [cytosol] + H+ [cytosol] + Phosphate [cytosol]
   Genes: k141_38_11

3. Phenylacetaldehyde transport via ABC system  periplasm
   ATP [cytosol] + H2O [cytosol] + Phenylacetaldehyde [periplasm] -> ADP [cytosol] + H+ [cytosol] + Phenylacetaldehyde [cytosol] + Phosphate [cytosol]
   Genes: k141_30_35

4. Urea transport via ABC system (periplasm)
   ATP [cytosol] + H2O [cytosol] + Urea [periplasm] -> ADP [cytosol] + H+ [cytosol] + Phosphate [cytosol] + Urea [cytosol]
   Genes: (k141_32_88 and k141_56_2) or (k141_43_15 and k141_56_2)

5. Pentanesulfonate transport via ABC system  periplasm
   ATP [cytosol] + H2O [cytosol] + Pentanesulfonate [periplasm] -> ADP [cytosol] + H+ [cytosol] + Pentanesulfonate [cytosol] + Phosphate [cytosol]
   Genes: k141_56_2

Subsystem: Transport, ABC system